Drug metabolism in Enterococcus faecalis Com 2
Subsystem of AGORA2 Enterococcus faecalis Com 2, a genome-scale metabolic model of Enterococcus faecalis Com 2, version 2.01. It holds 6 reactions and 7 genes.

- O2 + R788 (Fostamatinib) -> Carbon dioxide + proton + hydrogenphosphate + R406 in the cytosol. Alkaline Phosphatase (Fostamatinib), encoded by 1158633.3.2590.peg.
- Chloramphenicol + proton + Nicotinamide adenine dinucleotide phosphate - reduced <-> Water + Nicotinamide adenine dinucleotide phosphate + Nitrosochloramphenicol in the cytosol. Chloramphenicol Microbiota nitroreduction, encoded by 1158633.3.392.peg.
- Clonazepam + 3 proton + 3 Nicotinamide adenine dinucleotide phosphate - reduced <-> 7-Aminoclonazepam + 2 Water + 3 Nicotinamide adenine dinucleotide phosphate in the cytosol. Clonazepam Microbiota nitroreduction, encoded by 1158633.3.392.peg.
- Gemcitabine + Water + proton -> 2,2-Difluorodeoxyuridine + Ammonium in the cytosol. Cytidine Deaminase (Gemcitabine), encoded by 1158633.3.225.peg.
- 5-Fluorocytosine + Water + proton -> 5-Fluorouracil + Ammonium in the cytosol. Cytosine Deaminase (5-Fluorocytosine), encoded by 1158633.3.1113.peg or 1158633.3.1114.peg or 1158633.3.368.peg or 1158633.3.380.peg.
- 3 proton + 3 Nicotinamide adenine dinucleotide phosphate - reduced + Nitrazepam, Benzalin, Neozepam <-> 7-Amino Nitrozepam + 2 Water + 3 Nicotinamide adenine dinucleotide phosphate in the cytosol. Nitrazepam Microbiota nitroreduction, encoded by 1158633.3.392.peg.